ecModel_batch (SysBioChalmers/EnzymeConstrained_humanModels): genome-scale metabolic model of Homo sapiens
File ecModel_batch.mat in the GitHub repository SysBioChalmers/EnzymeConstrained_humanModels.
Automatically generated model for HS-578T

The model has 22244 reactions, 10055 metabolites and 2158 genes. Metabolites by compartment: cytosol 3272, extracellular 2683, mitochondria 1211, endoplasmic reticulum 776, boundary 654, peroxisome 562, lysosome 418, Golgi apparatus 323, nucleus 155, inner mitochondria 1.

Subsystems (reactions, genes):
- Transport reactions: 3258, 332
- Reactions with no subsystem: 1941, 1941
- Exchange/demand reactions: 1392, 9
- Fatty acid oxidation: 1014, 56
- Leukotriene metabolism: 938, 120
- Estrogen metabolism: 839, 33
- Arachidonic acid metabolism: 477, 57
- Fatty acid activation (cytosolic): 470, 4
- Carnitine shuttle (cytosolic): 440, 3
- Fatty acid activation (endoplasmic reticular): 438, 4
- Nucleotide metabolism: 428, 141
- Carnitine shuttle (mitochondrial): 425, 6
- Purine metabolism: 416, 91
- Isolated: 380, 370
- Glycerophospholipid metabolism: 344, 79
- Metabolism of xenobiotics by cytochrome P450: 335, 37
- Inositol phosphate metabolism: 325, 82
- Carnitine shuttle (endoplasmic reticular): 311, 7
- Beta oxidation of even-chain fatty acids (mitochondrial): 311, 12
- Vitamin E metabolism: 306, 27
- Glycerolipid metabolism: 300, 41
- Pyrimidine metabolism: 295, 58
- Phenylalanine, tyrosine and tryptophan biosynthesis: 235, 54
- Keratan sulfate biosynthesis: 225, 15
- Prostaglandin biosynthesis: 214, 27
- Sphingolipid metabolism: 209, 97
- N-glycan metabolism: 206, 62
- Lysine metabolism: 188, 51
- Acyl-CoA hydrolysis: 182, 4
- Omega-3 fatty acid metabolism: 173, 36
- Keratan sulfate degradation: 173, 13
- Bile acid biosynthesis: 151, 55
- Arginine and proline metabolism: 137, 35
- Retinol metabolism: 137, 33
- Tricarboxylic acid cycle and glyoxylate/dicarboxylate metabolism: 134, 38
- Glycosphingolipid metabolism: 129, 53
- Formation and hydrolysis of cholesterol esters: 126, 2
- Protein modification: 122, 122
- Acylglycerides metabolism: 122, 27
- Chondroitin / heparan sulfate biosynthesis: 120, 31
- Miscellaneous: 120, 39
- Folate metabolism: 117, 20
- Chondroitin sulfate degradation: 109, 14
- Glycolysis / Gluconeogenesis: 106, 46
- Fatty acid biosynthesis: 104, 16
- Omega-6 fatty acid metabolism: 103, 31
- Histidine metabolism: 97, 30
- Fatty acid biosynthesis (unsaturated): 96, 10
- Pentose phosphate pathway: 88, 23
- Glycine, serine and threonine metabolism: 87, 29
- Eicosanoid metabolism: 86, 16
- Valine, leucine, and isoleucine metabolism: 86, 37
- Pyruvate metabolism: 84, 30
- Steroid metabolism: 79, 38
- Cysteine and methionine metabolism: 77, 31
- Nicotinate and nicotinamide metabolism: 74, 32
- Protein degradation: 70, 14
- Propanoate metabolism: 70, 33
- Oxidative phosphorylation: 69, 104
- Cholesterol metabolism: 65, 25
- Drug metabolism: 62, 19
- Glutathione metabolism: 62, 24
- Beta oxidation of even-chain fatty acids (peroxisomal): 61, 8
- Fatty acid elongation (even-chain): 60, 10
- Beta oxidation of odd-chain fatty acids (mitochondrial): 59, 11
- Androgen metabolism: 58, 15
- Beta oxidation of unsaturated fatty acids (n-9) (peroxisomal): 55, 9
- Glycosphingolipid biosynthesis-ganglio series: 53, 15
- Ether lipid metabolism: 53, 26
- Tyrosine metabolism: 52, 16
- Glycosylphosphatidylinositol (GPI)-anchor biosynthesis: 49, 24
- Galactose metabolism: 49, 20
- Pantothenate and CoA biosynthesis: 49, 12
- Beta oxidation of poly-unsaturated fatty acids (mitochondrial): 47, 11
- Fatty acid biosynthesis (even-chain): 46, 5
- Cholesterol biosynthesis 1 (Bloch pathway): 46, 20
- Vitamin D metabolism: 45, 4
- Metabolism of other amino acids: 44, 18
- Fructose and mannose metabolism: 43, 20
- Beta oxidation of unsaturated fatty acids (n-9) (mitochondrial): 43, 13
- Beta oxidation of di-unsaturated fatty acids (n-6) (mitochondrial): 41, 15
- Alanine, aspartate and glutamate metabolism: 40, 22
- Biopterin metabolism: 39, 6
- Amino sugar and nucleotide sugar metabolism: 38, 23
- Starch and sucrose metabolism: 38, 16
- O-glycan metabolism: 38, 20
- Fatty acid desaturation (even-chain): 38, 5
- Fatty acid elongation (odd-chain): 36, 10
- Beta oxidation of unsaturated fatty acids (n-7) (mitochondrial): 36, 13
- Glycosphingolipid biosynthesis-lacto and neolacto series: 34, 14
- Linoleate metabolism: 34, 10
- Beta oxidation of phytanic acid (peroxisomal): 34, 17
- Heparan sulfate degradation: 32, 11
- Pool reactions: 30, 11
- Cholesterol biosynthesis 3 (Kandustch-Russell pathway): 30, 9
- Fatty acid biosynthesis (odd-chain): 29, 1
- Beta oxidation of di-unsaturated fatty acids (n-6) (peroxisomal): 29, 11
- Pentose and glucuronate interconversions: 27, 12
- Butanoate metabolism: 26, 15
- Porphyrin metabolism: 26, 16
- C5-branched dibasic acid metabolism: 24, 3
- Carnitine shuttle (peroxisomal): 22, 7
- Aminoacyl-tRNA biosynthesis: 20, 20
- Serotonin and melatonin biosynthesis: 18, 12
- Phosphatidylinositol phosphate metabolism: 18, 12
- Terpenoid backbone biosynthesis: 17, 12
- Glycosphingolipid biosynthesis-globo series: 16, 13
- Artificial: 16, 0
- Vitamin B12 metabolism: 15, 2
- Beta-alanine metabolism: 15, 9
- Vitamin B6 metabolism: 15, 7
- Tryptophan metabolism: 14, 13
- Beta oxidation of branched-chain fatty acids (mitochondrial): 13, 9
- Biotin metabolism: 12, 2
- Nitrogen metabolism: 12, 5
- Beta oxidation of unsaturated fatty acids (n-7) (peroxisomal): 12, 9
- Blood group biosynthesis: 12, 8
- Bile acid recycling: 11, 7
- ROS detoxification: 10, 5
- Ubiquinone synthesis: 9, 3
- Sulfur metabolism: 9, 5
- Ascorbate and aldarate metabolism: 8, 6
- Vitamin A metabolism: 8, 4
- Riboflavin metabolism: 8, 7
- Fatty acid desaturation (odd-chain): 6, 2
- Heme degradation: 5, 2
- Lipoic acid metabolism: 5, 3
- Thiamine metabolism: 5, 3
- Protein assembly: 4, 1
- Cholesterol biosynthesis 2: 4, 3
- Artificial reactions: 3, 0
- Urea cycle: 3, 1
- Heme synthesis: 2, 2
- Phenylalanine metabolism: 2, 1
- R group synthesis: 1, 0
- Beta oxidation of odd-chain fatty acids (peroxisomal): 1, 0
- Glucocorticoid biosynthesis: 1, 1
- Triacylglycerol synthesis: 1, 1
- Vitamin B2 metabolism: 1, 1
- CoA synthesis: 1, 1
- Exchange and demand reactions: 1, 0